One subsystem of L_lactis_310 (DriesClose/Validation-PaRMMoSaHN), a genome-scale metabolic model of an organism or community that the file does not name: 12 reactions and 3 genes.

- H2O + Glycerophosphocholine -> H+ + Glycerol-3-phosphate + Choline in the cytosol. sn-Glycero-3-phosphocholine glycerophosphohydrolase (EC 3.1.4.2), encoded by MAHDIM_00675 or MAHDIM_09735.
- Glycerol-3-phosphate + Menaquinone 7 -> Glycerone-phosphate + mql7 in the cytosol. glycerol-3-phosphate dehydrogenase (menaquinone 7) (EC 1.1.5.3), encoded by MAHDIM_07115.
- Glycerol-3-phosphate + Ubiquinone-8 -> Glycerone-phosphate + Ubiquinol-8 in the cytosol. sn-glycerol 3-phosphate:ubiquinone-8 oxidoreductase (EC 1.1.5.3), encoded by MAHDIM_07115.
- Glycerol-3-phosphate + Menaquinone 8 -> Glycerone-phosphate + Menaquinol 8 in the cytosol. glycerol-3-phosphate dehydrogenase (menaquinone-8) (EC 1.1.5.3), encoded by MAHDIM_07115.
- Glycerol-3-phosphate + 2-Demethylmenaquinone 8 -> Glycerone-phosphate + 2-Demethylmenaquinol 8 in the cytosol. anaerobic glycerol-3-phosphate dehydrogenase (EC 1.1.5.3), encoded by MAHDIM_07115.
- Glycerol-3-phosphate + methylmenaquinone 7 -> Glycerone-phosphate + methymenaquinol 7 in the cytosol. glycerol-3-phosphate dehydrogenase (methylmenaquinone 7) (EC 1.1.5.3), encoded by MAHDIM_07115.
- Glycerol-3-phosphate + Q -> Glycerone-phosphate + QH2 in the cytosol. sn-glycerol 3-phosphate:ubiquinone oxidoreductase (EC 1.1.5.3), encoded by MAHDIM_07115.
- Glycerol-3-phosphate + Chinone -> Glycerone-phosphate + Quinol in the cytosol. sn-glycerol 3-phosphate:quinone oxidoreductase (EC 1.1.5.3), encoded by MAHDIM_07115.
- H2O + sn-glycero-3-Phospho-1-inositol -> H+ + Glycerol-3-phosphate + L-Inositol in the cytosol. 1-(sn-glycero-3-phospho)-1D-myo-inositol glycerophosphohydrolase (EC 3.1.4.46), encoded by MAHDIM_00675.
- H2O + Glycerophosphoethanolamine -> H+ + Glycerol-3-phosphate + Aminoethanol in the cytosol. sn-Glycero-3-phosphoethanolamine glycerophosphohydrolase (EC 3.1.4.2), encoded by MAHDIM_00675 or MAHDIM_09735.
- H2O + Glycerophosphoserine -> H+ + L-Serine + Glycerol-3-phosphate in the cytosol. Glycerophosphodiester phosphodiesterase (Glycerophosphoserine) (EC 3.1.4.46), encoded by MAHDIM_00675.
- H2O + Glycerophosphoglycerol -> H+ + Glycerol-3-phosphate + Glycerol in the cytosol. Glycerophosphodiester phosphodiesterase (Glycerophosphoglycerol) (EC 3.1.4.46), encoded by MAHDIM_00675.

Genes: MAHDIM_00675, MAHDIM_09735, MAHDIM_07115

Subsystem: glycerophosphodiester degradation